Naphthalene degradation in Staphylococcus aureus subsp aureus MRGR3
Subsystem of AGORA2 Staphylococcus aureus subsp aureus MRGR3, a genome-scale metabolic model of Staphylococcus aureus subsp aureus MRGR3, version 2.01. It holds 3 reactions and 1 gene.

1. salicylate,NADH:oxygen oxidoreductase, EC 1.14.13.1
   4-Hydroxymethylsalicylate + 2 H+ + NADH + O2 => 4-Hydroxymethylcatechol + CO2 + H2O + NAD+  (cytosol)
   Genes: MRGR3_RS12185
   MetaNetX MNXR74932

2. salicylate,NADH:oxygen oxidoreductase, EC 1.14.13.1
   2 H+ + m-Cresotic acid + NADH + O2 => 4-Methylcatechol + CO2 + H2O + NAD+  (cytosol)
   Genes: MRGR3_RS12185
   MetaNetX MNXR60327

3. salicylate,NADH:oxygen oxidoreductase, EC 1.14.13.1
   3-Methylsalicylate + 2 H+ + NADH + O2 => 3-Methylcatechol + CO2 + H2O + NAD+  (cytosol)
   Genes: MRGR3_RS12185
   MetaNetX MNXR60320